Fatty acid activation in Alcaligenes faecalis ZD02
Subsystem of EMBL GEMs Alcaligenes faecalis ZD02, a genome-scale metabolic model of Alcaligenes faecalis ZD02. It holds 3 reactions and 3 genes.
The model file names no subsystems; reactions are grouped by the subsystem or pathway that their identifiers have in BiGG, VMH, KEGG or MetaCyc, so a group may be only a fragment of its pathway.

1. Fatty acid  CoA ligase  hexadecanoate, EC 6.2.1.3
   ATP + CoA + Hexadecanoate (n-C16:0) => AMP + Palmitoyl-CoA (n-C16:0CoA) + Diphosphate  (cytosol)
   Genes: UZ73_RS10530 [WP_042485011_1] or UZ73_RS09570 [WP_045930578_1] or WP_045931198.1

2. Fatty acid  CoA ligase  hexadecenoate
   ATP + CoA + Hexadecenoate (n-C16:1) => AMP + Hexadecenoyl-CoA (n-C16:1CoA) + Diphosphate  (cytosol)
   Genes: UZ73_RS10530 [WP_042485011_1] or WP_045931198.1

3. Fatty acid  CoA ligase  octadecenoate
   ATP + CoA + Octadecenoate (n-C18:1) => AMP + Octadecenoyl-CoA (n-C18:1CoA) + Diphosphate  (cytosol)
   Genes: UZ73_RS10530 [WP_042485011_1] or WP_045931198.1

Genes: UZ73_RS10530, UZ73_RS09570, WP_045931198.1